Cysteine and methionine metabolism in Actinobacillus pleuropneumoniae serotype 3 (strain JL03)
Subsystem of Path2Models BMID000000141985, a genome-scale metabolic model of Actinobacillus pleuropneumoniae serotype 3 (strain JL03). It holds 31 reactions and 30 genes.
The model assigns no subsystems; reactions are grouped by the KEGG pathway of their KEGG reaction, so a group may be only a fragment of its pathway. Arrows are two-way because the pipeline did not curate directions.

1. Methylthioadenosine methylthioribohydrolase (MNXR55735_i), EC 3.2.2.16, 3.2.2.9
   adenine + 5-S-methyl-5-thio-alpha-D-ribofuranose ⇌ 5'-S-methyl-5'-thioadenosine + H2O  (intracellular)
   Genes: APJL_1670 or MetaCyc_GIX7_1705_MONOMER

2. L-cystathionine L-homocysteine-lyase (deaminating; pyruvate-forming) (MNXR1361_i), EC 4.4.1.8
   H2O + L-cystathionine dizwitterion ⇌ homocysteine zwitterion + NH4(+) + pyruvate  (intracellular)
   Genes: APJL_0335 or MetaCyc_GIX7_339_MONOMER or MetaCyc_GIX7_694_MONOMER

3. 5-Methyltetrahydropteroyltri-L-glutamate:L-homocysteine S-methyltransferase (MNXR7613_i), EC 2.1.1.14
   homocysteine zwitterion + 5-methyltetrahydropteroyltri-L-glutamate(4-) ⇌ tetrahydropteroyltri-L-glutamate(4-) + L-methionine zwitterion  (intracellular)
   Genes: APJL_0864 or APJL_1175 or MetaCyc_GIX7_338_MONOMER or MetaCyc_GIX7_859_MONOMER or MetaCyc_GIX7_1093_MONOMER or MetaCyc_GIX7_1175_MONOMER

4. ATP:L-methionine S-adenosyltransferase (MNXR3487_i), EC 2.5.1.6
   H2O + ATP + L-methionine zwitterion ⇌ diphosphate(3-) + S-adenosyl-L-methionine + phosphate  (intracellular)
   Genes: APJL_1096 or MetaCyc_GIX7_1092_MONOMER

5. S-Adenosyl-L-methionine:L-homocysteine S-methyltransferase (MNXR2929_i), EC 2.1.1.-, 2.1.1.10
   H(+) + S-adenosyl-L-homocysteine + L-methionine zwitterion ⇌ homocysteine zwitterion + S-adenosyl-L-methionine  (intracellular)
   Genes: APJL_0864 or APJL_1175 or MetaCyc_GIX7_1175_MONOMER

6. S-(5-deoxy-D-ribos-5-yl)-L-homocysteine homocysteine-lyase [(4S)-4,5-dihydroxypentan-2,3-dione-forming] (MNXR4623_i), EC 4.4.1.21
   homocysteine zwitterion + (S)-4,5-dihydroxypentane-2,3-dione ⇌ S-(5-deoxy-D-ribos-5-yl)-L-homocysteine zwitterion  (intracellular)
   Genes: APJL_1229 or MetaCyc_GIX7_1229_MONOMER

7. S-Adenosyl-L-homocysteine homocysteinylribohydrolase (MNXR579_i), EC 3.2.2.9
   adenine + S-(5-deoxy-D-ribos-5-yl)-L-homocysteine zwitterion ⇌ S-adenosyl-L-homocysteine + H2O  (intracellular)
   Genes: APJL_1670 or MetaCyc_GIX7_1705_MONOMER

8. O4-succinyl-L-homoserine:hydrogen sulfide S-(3-amino-3-carboxypropyl)transferase (MNXR32404_i), EC 2.5.1.-, 2.5.1.48, 4.2.99.9
   O-succinyl-L-homoserinate(1-) + hydrogen sulfide ⇌ homocysteine zwitterion + succinate(2-)  (intracellular)
   Genes: APJL_0679

9. O-acetyl-L-homoserine acetate-lyase (L-homocysteine forming) (MNXR14935_i), EC 2.5.1.49
   H(+) + thioredoxin + trioxidosulfanidosulfate(1-) + O-acetyl-L-homoserine zwitterion ⇌ homocysteine zwitterion + thioredoxin disulfide + acetate + HSO(3)(-)  (intracellular)
   Genes: APJL_0679 or APJL_0699

10. O3-acetyl-L-serine:hydrogen-sulfide 2-amino-2-carboxyethyltransferase (MNXR30965_i), EC 2.5.1.47, 2.5.1.49, 2.5.1.65, 4.2.99.8
   acetate + L-cysteine zwitterion ⇌ O-acetyl-L-serine zwitterion + hydrogen sulfide  (intracellular)
   Genes: APJL_0254 or MetaCyc_GIX7_258_MONOMER

11. acetyl-CoA:L-serine O-acetyltransferase (MNXR4808_i), EC 2.3.1.30
   CoA + O-acetyl-L-serine zwitterion ⇌ acetyl-CoA(4-) + L-serine  (intracellular)
   Genes: APJL_1537 or MetaCyc_GIX7_1557_MONOMER

12. Acetyl-CoA:L-homoserine O-acetyltransferase (MNXR3046_i), EC 2.3.1.31
   CoA + O-acetyl-L-homoserine zwitterion ⇌ acetyl-CoA(4-) + L-homoserine zwitterion  (intracellular)
   Genes: APJL_0467 or MetaCyc_GIX7_468_MONOMER

13. L-Serine hydro-lyase (MNXR4815_i), EC 4.3.1.17
   2-aminoacrylic acid + H2O ⇌ L-serine  (intracellular)
   Genes: APJL_0868

14. L-serine hydro-lyase (adding homocysteine; L-cystathionine-forming) (MNXR1363_i), EC 4.2.1.22
   H2O + L-cystathionine dizwitterion ⇌ homocysteine zwitterion + L-serine  (intracellular)
   Genes: MetaCyc_GIX7_258_MONOMER

15. O-acetyl-L-homoserine:hydrogen sulfide S-(3-amino-3-carboxypropyl)transferase (MNXR30666_i), EC 2.5.1.49, 4.2.99.10, 4.2.99.8
   O-acetyl-L-homoserine zwitterion + hydrogen sulfide ⇌ homocysteine zwitterion + acetate  (intracellular)
   Genes: APJL_0699 or APJL_0679 or MetaCyc_GIX7_694_MONOMER

16. O-Acetyl-L-homoserine succinate-lyase (adding cysteine) (MNXR3488_i), EC 2.5.1.48, 2.5.1.49, 4.2.99.9
   H(+) + acetate + L-cystathionine dizwitterion ⇌ L-cysteine zwitterion + O-acetyl-L-homoserine zwitterion  (intracellular)
   Genes: APJL_0679 or MetaCyc_GIX7_674_MONOMER

17. L-Cysteine hydrogen-sulfide-lyase (deaminating; pyruvate-forming) (MNXR32753_i), EC 4.1.99.1, 4.4.1.1, 4.4.1.8
   H2O + L-cysteine zwitterion ⇌ H(+) + NH4(+) + pyruvate + hydrogen sulfide  (intracellular)
   Genes: APJL_0335

18. L-Cystine L-Cysteine-lyase (deaminating) (MNXR1351_i), EC 4.4.1.1, 4.4.1.8
   H2O + L-cystine zwitterion ⇌ NH4(+) + pyruvate + 3-disulfanyl-L-alanine zwitterion  (intracellular)
   Genes: APJL_0335

19. O-Succinyl-L-homoserine succinate-lyase (deaminating; 2-oxobutanoate-forming) (MNXR4845_i), EC 2.5.1.48, 4.2.99.9
   H(+) + H2O + O-succinyl-L-homoserinate(1-) ⇌ 2 H(+) + NH4(+) + 2-oxobutanoate + succinate(2-)  (intracellular)
   Genes: APJL_0679 or MetaCyc_GIX7_674_MONOMER

20. L-cystathionine cysteine-lyase (deaminating; 2-oxobutanoate-forming) (MNXR1358_i), EC 4.4.1.1
   H2O + L-cystathionine dizwitterion ⇌ NH4(+) + 2-oxobutanoate + L-cysteine zwitterion  (intracellular)
   Genes: MetaCyc_GIX7_258_MONOMER

21. L-cysteine:2-oxoglutarate aminotransferase (MNXR1357_i), EC 2.6.1.1
   2-oxoglutarate + L-cysteine zwitterion ⇌ 3-mercaptopyruvate + glutamate(1-)  (intracellular)
   Genes: APJL_0652

22. 3-Mercaptopyruvate:cyanide sulfurtransferase (MNXR5885_i), EC 2.8.1.2
   pyruvate + trioxidosulfanidosulfate(1-) ⇌ 3-mercaptopyruvate + HSO(3)(-)  (intracellular)
   Genes: APJL_2096

23. L-Cysteine:2-oxoglutarate aminotransferase (MNXR30967_i), EC 2.6.1.1, 2.6.1.3
   2-oxoglutarate + L-cysteine zwitterion ⇌ 3-mercaptopyruvate + L-glutamate  (intracellular)
   Genes: APJL_0652

24. L-cysteate:2-oxoglutarate aminotransferase (MNXR31786_i), EC 2.6.1.1
   2-oxoglutarate + L-cysteate(1-) ⇌ 3-sulfonatopyruvate(2-) + L-glutamate  (intracellular)
   Genes: APJL_0652

25. 3-sulfino-L-alanine:2-oxoglutarate aminotransferase (MNXR54915_i), EC 2.6.1.-, 2.6.1.1
   2-oxoglutarate + 3-sulfino-L-alanine ⇌ 3-sulfinyl-pyruvate + L-glutamate  (intracellular)
   Genes: APJL_0652

26. O-Succinyl-L-homoserine succinate-lyase (adding cysteine) (MNXR4843_i), EC 2.5.1.48, 4.2.99.9
   H(+) + succinate(2-) + L-cystathionine dizwitterion ⇌ L-cysteine zwitterion + O-succinyl-L-homoserinate(1-)  (intracellular)
   Genes: APJL_0679 or MetaCyc_GIX7_674_MONOMER

27. O3-Acetyl-L-serine acetate-lyase (adding hydrogen sulfide) (MNXR1354_i), EC 2.5.1.47, 2.5.1.48
   H(+) + S-sulfo-L-cysteine + acetate ⇌ trioxidosulfanidosulfate(1-) + O-acetyl-L-serine zwitterion  (intracellular)
   Genes: MetaCyc_GIX7_258_MONOMER

28. 5-Methyltetrahydrofolate:L-homocysteine S-methyltransferase (MNXR3495_i), EC 2.1.1.13, 2.1.1.14
   L-methionine zwitterion + (6S)-5,6,7,8-tetrahydrofolate ⇌ homocysteine zwitterion + 5-methyltetrahydrofolate(2-)  (intracellular)
   Genes: APJL_0864 or APJL_1175 or MetaCyc_GIX7_1093_MONOMER

29. Trimethylaminoacetate:L-homosysteine S-methyltransferase (MNXR949_i), EC 2.1.1.5
   homocysteine zwitterion + betaine ⇌ N,N-dimethylglycine zwitterion + L-methionine zwitterion  (intracellular)
   Genes: APJL_0864 or APJL_1175

30. ATP:L-aspartate 4-phosphotransferase (MNXR861_i), EC 2.7.2.4
   ATP + L-aspartate(1-) ⇌ 4-phosphonato-L-aspartic acid(2-) + ADP  (intracellular)

31. L-Aspartate-4-semialdehyde:NADP+ oxidoreductase (phosphorylating) (MNXR832_i), EC 1.2.1.11
   H(+) + 4-phosphonato-L-aspartic acid(2-) + NADPH ⇌ L-aspartate 4-semialdehyde + NADP(+) + phosphate  (intracellular)
   Genes: APJL_0005 or MetaCyc_GIX7_5_MONOMER or MetaCyc_GIX7_1235_MONOMER